Cardiolipin Biosynthesis CL(18:1(9Z)/22:5(4Z,7Z,10Z,13Z,16Z)/18:2(9Z,12Z)/20:2(11Z,14Z)) (SMP0215983, PW217676)

Organism: Homo sapiens
Category: Metabolite Pathway / Metabolic

Summary
Cardiolipin (CL) is an important component of the inner mitochondrial membrane where it constitutes about 20% of the total lipid composition. It is essential for the optimal function of numerous enzymes that are involved in mitochondrial energy metabolism (Wikipedia). Cardiolipin biosynthesis occurs mainly in the mitochondria, but there also exists an alternative synthesis route for CDP-diacylglycerol that takes place in the endoplasmic reticulum. This second route may supplement this pathway. All membrane-localized enzymes are coloured dark green in the image. First, dihydroxyacetone phosphate (or glycerone phosphate) from glycolysis is used by the cytosolic enzyme glycerol-3-phosphate dehydrogenase [NAD(+)] to synthesize sn-glycerol 3-phosphate. Second, the mitochondrial outer membrane enzyme glycerol-3-phosphate acyltransferase esterifies an acyl-group to the sn-1 position of sn-glycerol 3-phosphate to form 1-acyl-sn-glycerol 3-phosphate (lysophosphatidic acid or LPA). Third, the enzyme 1-acyl-sn-glycerol-3-phosphate acyltransferase converts LPA into phosphatidic acid (PA or 1,2-diacyl-sn-glycerol 3-phosphate) by esterifying an acyl-group to the sn-2 position of the glycerol backbone. PA is then transferred to the inner mitochondrial membrane to continue cardiolipin synthesis. Fourth, magnesium-dependent phosphatidate cytidylyltransferase catalyzes the conversion of PA into CDP-diacylglycerol. Fifth, CDP-diacylglycerol--glycerol-3-phosphate 3-phosphatidyltransferase synthesizes phosphatidylglycerophosphate (PGP). Sixth, phosphatidylglycerophosphatase and protein-tyrosine phosphatase dephosphorylates PGP to form phosphatidylglycerol (PG). Last, cardiolipin synthase catalyzes the synthesis of cardiolipin by transferring a phosphatidyl group from a second CDP-diacylglycerol to PG. It requires a divalent metal cation cofactor.

Reactions among these elements
1. Dihydroxyacetone phosphate + NADH => Glycerol 3-phosphate + NAD; catalysed by Glycerol-3-phosphate dehydrogenase [NAD(+)], cytoplasmic (GPD1)
2. Oleoyl-CoA + Glycerol 3-phosphate => Coenzyme A + LysoPA(18:1(9Z)/0:0); catalysed by Glycerol-3-phosphate acyltransferase (GPAM), glycerol-3-phosphate acyltransferase
3. LysoPA(18:1(9Z)/0:0) + Osbondoyl-CoA => PA(18:1(9Z)/22:5(4Z,7Z,10Z,13Z,16Z)) + Coenzyme A; catalysed by 1-Acyl-sn-glycerol-3-phosphate acyltransferase epsilon (AGPAT5)
4. Cytidine triphosphate + PA(18:1(9Z)/22:5(4Z,7Z,10Z,13Z,16Z)) => Pyrophosphate + CDP-DG(18:1(9Z)/22:5(4Z,7Z,10Z,13Z,16Z)); catalysed by Phosphatidate cytidylyltransferase 2 (CDS2)
5. CDP-DG(18:1(9Z)/22:5(4Z,7Z,10Z,13Z,16Z)) + Glycerol 3-phosphate => PGP(18:1(9Z)/22:5(4Z,7Z,10Z,13Z,16Z)) + Cytidine monophosphate; catalysed by CDP-diacylglycerol--glycerol-3-phosphate 3-phosphatidyltransferase, mitochondrial (PGS1)

Proteins
Glycerol-3-phosphate dehydrogenase [NAD(+)], cytoplasmic (GPD1, P21695); 1-Acyl-sn-glycerol-3-phosphate acyltransferase epsilon (AGPAT5, Q9NUQ2); Phosphatidate cytidylyltransferase 2 (CDS2, O95674); CDP-diacylglycerol--glycerol-3-phosphate 3-phosphatidyltransferase, mitochondrial (PGS1, Q32NB8); Phosphatidylglycerophosphatase and protein-tyrosine phosphatase 1 (PTPMT1, Q8WUK0); Cardiolipin synthase (CRLS1, Q9UJA2); Glycerol-3-phosphate acyltransferase

Genes in the diagram
GPAM

Metabolites
CDP-DG(18:1(9Z)/22:5(4Z,7Z,10Z,13Z,16Z)); Coenzyme A; Cytidine monophosphate; Cytidine triphosphate; Dihydroxyacetone phosphate; Glycerol 3-phosphate; Hydrogen Ion; LysoPA(18:1(9Z)/0:0); NAD; NADH; Oleoyl-CoA; Osbondoyl-CoA; PA(18:1(9Z)/22:5(4Z,7Z,10Z,13Z,16Z)); PG(16:0/16:0); PGP(18:1(9Z)/22:5(4Z,7Z,10Z,13Z,16Z)); Phosphate; Pyrophosphate; Water

References
PMID 16678169, PMID 21173190, PMID 22409430, PMID 18238778, PMID 16460752, PMID 24549054, PMID 7772607, PMID 14702039, PMID 17974005